One subsystem of 1507806.50 (emmamglass/PATHGENN), a genome-scale metabolic model of Campylobacter fetus subsp. testudinum: 7 reactions and 6 genes.
The model file names no subsystems; reactions are grouped by the subsystem or pathway that their identifiers have in BiGG, VMH, KEGG or MetaCyc, so a group may be only a fragment of its pathway.
The model names genes by KEGG entries, such as camp:CFT03427_1145. These are probably homologs, not this organism's own genes.

1. Cytosol Aminopeptidase, EC 3.4.11.1, 3.4.11.2, 3.4.11.23
   R-S-Cysteinylglycine + H2O <=> Glycine + R-S-Alanine  (cytosol)
   Genes: camp:CFT03427_1145 or camp:CFT03427_1053

2. L-cysteinylglycine dipeptidase, EC 3.4.11.1, 3.4.11.2, 3.4.11.23
   Cys-Gly + H2O <=> Glycine + L-Cysteine  (cytosol)
   Genes: camp:CFT03427_1145 or camp:CFT03427_1053

3. 5-OXOPROLINASE-(ATP-HYDROLYSING)-RXN, EC 3.5.2.9
   5-Oxoproline + 2 H2O + ATP <=> ADP + Phosphate + L-Glutamate + H+  (cytosol)
   Genes: pls:VT03_29825

4. Glutathione Reductase (Nadph), EC 1.6.4.2, 1.8.1.7
   Oxidized glutathione + NADPH + H+ <=> NADP + 2 GSH  (cytosol)
   Genes: llm:llmg_2331

5. gamma-L-Glutamyl-L-cysteinyl-glycine:spermidine ligase (ADP-forming), EC 6.3.1.8, 6.3.1.9
   Spermidine + ATP + GSH => Glutathionylspermidine + ADP + Phosphate + H+  (cytosol)
   Genes: kak:Kalk_19435

6. gamma-L-Glutamyl-L-cysteinyl-glycine:spermidine amidase, EC 3.5.1.-, 3.5.1.78
   H2O + Glutathionylspermidine <=> GSH + Spermidine  (cytosol)
   Genes: kak:Kalk_19435

7. Isocitrate Dehydrogenase (Nadp+), EC 1.1.1.42
   NADP + Isocitrate => NADPH + CO2 + 2-Oxoglutarate  (cytosol)
   Genes: camp:CFT03427_0906

Subsystem: Glutathione metabolism